One subsystem of 1496.3126.PATRIC.KEGGprot.bhi (csbl/cdifficile_diet_interactions), a genome-scale metabolic model of an organism or community that the file does not name: 18 reactions and 23 genes.
The model file names no subsystems; reactions are grouped by the subsystem or pathway that their identifiers have in BiGG, VMH, KEGG or MetaCyc, so a group may be only a fragment of its pathway.
Gene identifiers with a prefix, such as cdc:CD196_1756, appear to be sequence matches in KEGG and can belong to other species.

reaction | equation | compartment | EC | gene rule | PMID
L-Arogenate hydro-lyase (decarboxylating) | Pretyrosine + H+ → L-Phenylalanine + H2O + CO2 | cytosol | 4.2.1.51, 4.2.1.91 | cdc:CD196_1756 or lne:FZC33_18180 or alq:C7Y71_000395 or dho:Dia5BBH33_14200 or spt:SPA1000 or fva:FV113G1_16900 | -
L-arogenate:2-oxoglutarate aminotransferase | Oxaloacetate + Pretyrosine ⇌ L-Aspartate + Prephenate | cytosol | 2.6.1.57, 2.6.1.78 | cdc:CD196_2223 or mdv:C5Q96_00430 | -
Prephenate Dehydratase | Prephenate + H+ → Phenylpyruvate + H2O + CO2 | cytosol | 4.2.1.51, 4.2.1.91 | cdc:CD196_1756 or lne:FZC33_18180 or alq:C7Y71_000395 or dho:Dia5BBH33_14200 or spt:SPA1000 or fva:FV113G1_16900 | -
Prephenate Dehydrogenase | NAD + Prephenate → NADH + CO2 + p-hydroxyphenylpyruvate | cytosol | 1.3.1.12 | cdf:CD630_18390 | -
ATP:shikimate 3-phosphotransferase | Shikimate + ATP ⇌ 3-phosphoshikimate + ADP + H+ | cytosol | 2.7.1.71 | cdf:CD630_18380 | -
3-Phosphoshikimate 1-Carboxyvinyltransferase | Phosphoenolpyruvate + 3-phosphoshikimate → Phosphate + 5-O--1-Carboxyvinyl-3-phosphoshikimate | cytosol | 2.5.1.19 | cdc:CD196_1754 | -
Chorismate Synthase | 5-O--1-Carboxyvinyl-3-phosphoshikimate → Phosphate + Chorismate | cytosol | 4.2.3.5 | cdc:CD196_1755 | -
Chorismate Mutase | Chorismate → Prephenate | cytosol | 5.4.99.5 | cdc:CD196_1756 | -
ANS | L-Glutamine + Chorismate → Anthranilate + Pyruvate + L-Glutamate + H+ | cytosol | 4.1.3.27 | sen:SACE_5354 or bba:Bd0234 | -
ANPRT | Anthranilate + PRPP → N-5-phosphoribosyl-anthranilate + PPi + H+ | cytosol | 2.4.2.18 | daa:AKL17_1428 | -
Chorismate Pyruvate-Lyase (Amino-Accepting; Anthranilate-Forming) | NH3 + Chorismate → H2O + Pyruvate + H+ + Anthranilate | cytosol | 4.1.3.27 | sen:SACE_5354 or bba:Bd0234 | -
Shikimate 5-Dehydrogenase | NADP + Shikimate ⇌ 3-Dehydroshikimate + NADPH + H+ | cytosol | 1.1.1.25, 1.1.1.282 | ptp:RCA23_c30470 or cdc:CD196_1757 or fpla:A4U99_01790 or cdc:CD196_2549 | -
3-DEHYDROQUINATE-DEHYDRATASE-RXN | 5-Dehydroquinate ⇌ H2O + 3-Dehydroshikimate | cytosol | 4.2.1.10 | cdc:CD196_2081 | -
shikimate:NAD+ 3-oxidoreductase | NAD + Shikimate ⇌ NADH + H+ + 3-Dehydroshikimate | cytosol | 1.1.1.-, 1.1.1.282 | cdc:CD196_2549 | -
Dahpsyn-Rxn.N | H2O + Phosphoenolpyruvate + D-Erythrose4-phosphate → DAHP + Phosphate | cytosol | 2.5.1.54, 4.1.2.15 | cdc:CD196_1752 or cdc:CD196_1325 | -
3-Dehydroquinate-Synthase-Rxn.D | DAHP → Phosphate + 5-Dehydroquinate | cytosol | 4.2.3.4 | cdf:CD630_18330 | -
L-quinate:NADP+ 3-oxidoreductase | Quinate + NADP ⇌ NADPH + H+ + 5-Dehydroquinate | cytosol | 1.1.1.282 | cdc:CD196_2549 | -
L-Quinate:Nad+ 3-Oxidoreductase | Quinate + NAD ⇌ 5-Dehydroquinate + NADH + H+ | cytosol | 1.1.1.24, 1.1.1.282 | cdc:CD196_2549 | -

Genes: cdc:CD196_1756, lne:FZC33_18180, alq:C7Y71_000395, dho:Dia5BBH33_14200, spt:SPA1000, fva:FV113G1_16900, cdc:CD196_2223, mdv:C5Q96_00430, cdf:CD630_18380, sen:SACE_5354, bba:Bd0234, cdf:CD630_18390, ptp:RCA23_c30470, cdc:CD196_1757, fpla:A4U99_01790, cdc:CD196_2549, daa:AKL17_1428, cdc:CD196_1752, cdc:CD196_1325, cdc:CD196_2081, cdf:CD630_18330, cdc:CD196_1755, cdc:CD196_1754

Subsystem: Phenylalanine, tyrosine and tryptophan biosynthesis